N-glycan degradation in Helicobacter pylori NAK7
Subsystem of AGORA2 Helicobacter pylori NAK7, a genome-scale metabolic model of Helicobacter pylori NAK7, version 2.01. It holds 3 reactions and 3 genes.
Reactions are grouped by the subsystem they have in other AGORA2 strains.

1. CMP-N-acetylneuraminate:alpha-N-acetylneuraminyl-2,3-beta-D-galactoside alpha-2,8-N-acetylneuraminyltransferase
   CMP-N-acetyl-beta-neuraminate(2-) + alpha-N-acetylneuraminosyl-(2->3)-beta-D-galactosyl-(1->4)-beta-D-glucosylceramide(1-) <-> CMP + GD3 + H+  (cytoplasm)
   Genes: H047_RS0107345

2. CMP-N-acetylneuraminate:alpha-N-acetylneuraminyl-2,3-beta-D-galactoside alpha-2,8-N-acetylneuraminyltransferase
   alpha-N-Acetylneuraminyl-2,3-beta-D-galactosyl-R + CMP-N-acetyl-beta-neuraminate(2-) <-> alpha-N-Acetylneuraminyl-2,8-alpha-N-acetylneuraminyl-2,3-beta-D- galactosyl-R + CMP + H+  (cytoplasm)
   Genes: H047_RS0107345

3. UDP-alpha-D-galactose:D-galactosyl-(1->4)-beta-D-glucosyl-R 3-beta-galactosyltransferase
   D-Galactosyl-1,4-beta-D-glucosyl-R + UDP-D-galactose(2-) <-> D-Galactosyl-1,3-beta-D-galactosyl-1,4-beta-D-glucosyl-R + H+ + UDP  (cytoplasm)
   Genes: H047_RS0104335 or WP_024112365.1